Pathway: Biotin metabolism - Dehalococcoides mccartyi 195
KEGG pathway det00780
Organism: Dehalococcoides mccartyi 195 (Prokaryotes > Bacteria > Chloroflexota > Dehalococcoides)
The steps and any description are KEGG's general ones. This genome's genes are matched to them by orthology.
Class: Metabolism > Metabolism of cofactors and vitamins

Pimeloyl-ACP biosynthesis, BioC-BioH pathway, malonyl-ACP => pimeloyl-ACP (module M00572, partly present):
1. Malonyl-[acyl-carrier protein] => Malonyl-[acp] methyl ester. Reaction R09543. No gene is listed for this step.
2. Malonyl-[acp] methyl ester => 3-Ketoglutaryl-[acp] methyl ester. Malonyl-[acp] methyl ester + Malonyl-[acyl-carrier protein] <=> 3-Ketoglutaryl-[acp] methyl ester + CO2 + Acyl-carrier protein (R10115, EC 2.3.1.179). Catalysed by 3-oxoacyl-[acyl-carrier-protein] synthase II: fabF (DET0963).
3. 3-Ketoglutaryl-[acp] methyl ester => 3-Hydroxyglutaryl-[acp] methyl ester. 3-Ketoglutaryl-[acp] methyl ester + NADPH + H+ <=> 3-Hydroxyglutaryl-[acp] methyl ester + NADP+ (R10116, EC 1.1.1.100). Catalysed by 3-oxoacyl-[acyl-carrier protein] reductase: fabG (DET1277).
4. 3-Hydroxyglutaryl-[acp] methyl ester => Enoylglutaryl-[acp] methyl ester. Reaction R10117. No gene is listed for this step.
5. Enoylglutaryl-[acp] methyl ester => Glutaryl-[acp] methyl ester. Enoylglutaryl-[acp] methyl ester + NADPH + H+ <=> Glutaryl-[acp] methyl ester + NADP+ (R10118, EC 1.3.1.10). Catalysed by enoyl-[acyl-carrier protein] reductase I: DET1272.
6. Glutaryl-[acp] methyl ester => 3-Ketopimeloyl-[acp] methyl ester. Glutaryl-[acp] methyl ester + Malonyl-[acyl-carrier protein] <=> 3-Ketopimeloyl-[acp] methyl ester + CO2 + Acyl-carrier protein (R10119, EC 2.3.1.179). Catalysed by 3-oxoacyl-[acyl-carrier-protein] synthase II: fabF.
7. 3-Ketopimeloyl-[acp] methyl ester => 3-Hydroxypimeloyl-[acp] methyl ester. 3-Ketopimeloyl-[acp] methyl ester + NADPH + H+ <=> 3-Hydroxypimeloyl-[acp] methyl ester + NADP+ (R10120, EC 1.1.1.100). Catalysed by 3-oxoacyl-[acyl-carrier protein] reductase: fabG.
8. 3-Hydroxypimeloyl-[acp] methyl ester => Enoylpimeloyl-[acp] methyl ester. Reaction R10121. No gene is listed for this step.
9. Enoylpimeloyl-[acp] methyl ester => Pimeloyl-[acyl-carrier protein] methyl ester. Enoylpimeloyl-[acp] methyl ester + NADPH + H+ <=> Pimeloyl-[acyl-carrier protein] methyl ester + NADP+ (R10122, EC 1.3.1.10). Catalysed by enoyl-[acyl-carrier protein] reductase I: DET1272.
10. Pimeloyl-[acyl-carrier protein] methyl ester => Pimeloyl-[acyl-carrier protein]. Reaction R09725. No gene is listed for this step.

Further reactions:
  Biotin => Biotinyl-5'-AMP. ATP + Biotin <=> Diphosphate + Biotinyl-5'-AMP (R01074, EC 6.3.4.15). Catalysed by BirA family transcriptional regulator, biotin operon repressor / biotin---[acetyl-CoA-carboxylase] ligase: DET0849.
  Biotinyl-5'-AMP => Holo-[carboxylase]. Biotinyl-5'-AMP + Apo-[carboxylase] <=> AMP + Holo-[carboxylase] (R05145, EC 6.3.4.15). Catalysed by BirA family transcriptional regulator, biotin operon repressor / biotin---[acetyl-CoA-carboxylase] ligase: DET0849.
